One subsystem of AGORA2 Pseudomonas stutzeri CCUG 29243, a genome-scale metabolic model of Pseudomonas stutzeri CCUG 29243, version 2.01: 10 reactions and 19 genes.
Reactions are grouped by the subsystem they have in other AGORA2 strains.

- L-alanine <-> D-alanine in the cytoplasm. Alanine Racemase (EC 5.1.1.1), encoded by 1196835.3.646.peg. Rhea 20252; KEGG R00401; MetaNetX MNXR95693.
- 2 D-alanine + ATP -> ADP + D-Alanyl-D-alanine + H+ + phosphate in the cytoplasm. D-alanine--D-alanine ligase (EC 6.3.2.4), no gene assigned. MetaNetX MNXR614.
- D-alanine + FAD + H2O -> FADH2 + Ammonium + Pyruvate in the cytoplasm. D-Amino acid dehydrogenase (EC 1.4.99.1), encoded by A458_RS31495 or A458_RS40805 or A458_RS22380. MetaNetX MNXR82105.
- 2-methyl-3-oxopropanoate + L-alanine <-> (S)-3-aminoisobutyric acid + Pyruvate in the cytoplasm. ala-L[c]:3-oxopropanoate aminotransferase (EC 2.6.1.18), encoded by A458_RS43035 or A458_RS42920. MetaNetX MNXR6030.
- N(omega)-(L-Arginino)succinate <-> L-arginine + Fumarate in the cytoplasm. Argininosuccinate Lyase (EC 4.3.2.1), encoded by 1196835.3.1854_25.peg or 1196835.3.3776_26.peg. Rhea 24023; KEGG R01086; MetaNetX MNXR95948.
- L-aspartate + ATP + L-citrulline -> AMP + N(omega)-(L-Arginino)succinate + H+ + Diphosphate in the cytoplasm. Argininosuccinate Synthase (EC 6.3.4.5), encoded by 1196835.3.1147_23.peg. Rhea 10935; KEGG R01954; MetaNetX MNXR95949.
- L-aspartate + ATP + L-glutamine + H2O -> AMP + L-asparagine + L-glutamate + H+ + Diphosphate in the cytoplasm. Asparagine Synthase (Glutamine-Hydrolysing) (EC 6.3.5.4), encoded by 1196835.3.1530_11.peg. Rhea 12231; KEGG R00578; MetaNetX MNXR96059.
- L-asparagine + H2O -> L-aspartate + Ammonium in the cytoplasm. L-Asparagine Amidohydrolase / Cyanoamino Acid Metabolism / Nitrogen Metabolism Ec:3.5.1.1 Ec:3.5.1.38, encoded by 1196835.3.4089_16.peg. MetaNetX MNXR81754.
- L-aspartate -> Fumarate + Ammonium in the cytoplasm. L-aspartase (EC 4.3.1.1), encoded by A458_RS42100. Rhea 16604; KEGG R00490; MetaNetX MNXR96099.
- 2-Oxoglutarate + L-aspartate <-> L-glutamate + Oxaloacetate in the cytoplasm. Aspartate Transaminase (EC 2.6.1.1), encoded by 1196835.3.2494.peg or 1196835.3.2707.peg or 1196835.3.2887.peg or 1196835.3.4070.peg or 1196835.3.4084.peg or 1196835.3.737.peg or 1196835.3.859.peg. Rhea 21827; KEGG R00355; MetaNetX MNXR96079.

Genes: 1196835.3.646.peg, 1196835.3.1854_25.peg, 1196835.3.3776_26.peg, 1196835.3.1147_23.peg, 1196835.3.1530_11.peg, A458_RS42100, 1196835.3.2494.peg, 1196835.3.2707.peg, 1196835.3.2887.peg, 1196835.3.4070.peg, 1196835.3.4084.peg, 1196835.3.737.peg, 1196835.3.859.peg, A458_RS31495, A458_RS40805, A458_RS22380, A458_RS43035, A458_RS42920, 1196835.3.4089_16.peg

Subsystem: Alanine and aspartate metabolism